universal_model_io (krotlkpt/D_glgC_FBA): Photosynthesis/respiration
Organism: an organism or community that the file does not name
41 reactions.
The model file names no subsystems; reactions are grouped by the subsystem or pathway that their identifiers have in BiGG, VMH, KEGG or MetaCyc, so a group may be only a fragment of its pathway.

1. Mehler reaction (MEHLER_1)
   2 H+ + 2 NADPH + O2 => 2 H2O + 2 NADP+  (cytosol)

2. ATP synthase (thylakoid membrane) (ATPSum)
   3 ADP C10H12N5O10P2 [cytosol] + 13 H+ [thylakoid lumen] + 3 Phosphate [cytosol] => 3 ATP C10H12N5O13P3 [cytosol] + 3 H2O [cytosol] + 10 H+ [cytosol]

3. Carbonic anhydrase (HCO3E_1_cx)
   H+ + Bicarbonate => CO2 + H2O  (carboxysome)

4. Photosystem I (PSIum)
   0.99 Oxidized ferredoxin [cytosol] + 0.01 O2 [cytosol] + PSI reaction center P700, excited [thylakoid membrane] + Plastocyanin(Cu+) [thylakoid lumen] => 0.99 Reduced ferredoxin [cytosol] + 0.01 Superoxide anion [cytosol] + PSI reaction center P700 [thylakoid membrane] + Plastocyanin(Cu2+) [thylakoid lumen]

5. Ferredoxin:NADPH oxidoreductase (FNOR_1)
   2 Reduced ferredoxin + H+ + NADP+ => 2 Oxidized ferredoxin + NADPH  (cytosol)

6. Thioredoxin:ferredoxin reductase (TRDRf)
   2 Reduced ferredoxin + 2 H+ + Oxidized thioredoxin => 2 Oxidized ferredoxin + Reduced thioredoxin  (cytosol)

7. Photosystem I charge separation (PSICSum)
   Photosystem I excited chlorophyll A, Qy band (long wavelength) [cytosol] + PSI reaction center P700 [thylakoid membrane] => Chlorophyll a [cytosol] + PSI reaction center P700, excited [thylakoid membrane]

8. Photon absorption (680-700nm) (PHOA690um)
   Chlorophyll a [cytosol] + Photon (680nm-700nm) [extracellular space] => 0.9 Photosystem I excited chlorophyll A, Qy band (long wavelength) [cytosol] + 0.1 Photosystem II excited chlorophyll A, Qy band (long wavelength) [cytosol]

9. State transition energy transfer (PSII ChlA Qy to PSI ChlA Qy) (STCHLPSIum)
   Photosystem II excited chlorophyll A, Qy band (long wavelength) => 0.9 Photosystem I excited chlorophyll A, Qy band (long wavelength) + 0.1 Chlorophyll a + 0.1 Photon energy loss (heat/fluorescence)  (cytosol)

10. Energy transfer (Allophycocyanin to PSII ChlA Qy) (ETAPCPSII)
   Excited allocyanobilin (phycobilisome core) + 0.95 Chlorophyll a => Allocyanobilin (phycobilisome core) + 0.95 Photosystem II excited chlorophyll A, Qy band (long wavelength) + 0.05 Photon energy loss (heat/fluorescence)  (cytosol)

11. Energy transfer (Phycocyanin to allophycocyanin) (ETCPC)
   Allocyanobilin (phycobilisome core) + Excited phycocyanin => Excited allocyanobilin (phycobilisome core) + (3Z)-Phycocyanobilin  (cytosol)

12. State transition energy transfer (Allophycocyanin to PSI ChlA Qy) (STACPSI)
   Excited allocyanobilin (phycobilisome core) + 0.9 Chlorophyll a => Allocyanobilin (phycobilisome core) + 0.9 Photosystem I excited chlorophyll A, Qy band (long wavelength) + 0.1 Photon energy loss (heat/fluorescence)  (cytosol)

13. Photon absorption (520nm-540nm) (PHOA530um)
   Photon (520nm-540nm) [extracellular space] + (3Z)-Phycocyanobilin [cytosol] => Excited phycocyanin [cytosol]

14. Photon absorption (560nm-580nm) (PHOA570um)
   Photon (560nm-580nm) [extracellular space] + (3Z)-Phycocyanobilin [cytosol] => Excited phycocyanin [cytosol]

15. Photon absorption (620nm-640nm) (PHOA630um)
   Photon (620nm-640nm) [extracellular space] + (3Z)-Phycocyanobilin [cytosol] => Excited phycocyanin [cytosol]

16. Photon absorption (540nm-560nm) (PHOA550um)
   Photon (540nm-560nm) [extracellular space] + (3Z)-Phycocyanobilin [cytosol] => Excited phycocyanin [cytosol]

17. Photon absorption (580-600nm) (PHOA590um)
   Photon (580nm-600nm) [extracellular space] + (3Z)-Phycocyanobilin [cytosol] => Excited phycocyanin [cytosol]

18. Photon absorption (600nm-620nm) (PHOA610um)
   Photon (600nm-620nm) [extracellular space] + (3Z)-Phycocyanobilin [cytosol] => Excited phycocyanin [cytosol]

19. Photon absorption (640nm-660nm) (PHOA650um)
   Photon (640nm-660nm) [extracellular space] + (3Z)-Phycocyanobilin [cytosol] => Excited phycocyanin [cytosol]

20. Photon absorption (660nm-680nm) (PHOA670um)
   Photon (660nm-680nm) [extracellular space] + (3Z)-Phycocyanobilin [cytosol] => Excited phycocyanin [cytosol]

21. Photosystem II charge separation (PSIICSum)
   Photosystem II excited chlorophyll A, Qy band (long wavelength) [cytosol] + PSII reaction center P680 [thylakoid membrane] => Chlorophyll a [cytosol] + PSII reaction center P680, excited [thylakoid membrane]

22. Photon absorption (400nm-420nm) (PHOA410um)
   0.092 Beta-Carotene [cytosol] + 0.9 Chlorophyll a [cytosol] + Photon (400nm-420nm) [extracellular space] + 0.008 Zeaxanthin [cytosol] => 0.092 Excited beta-carotene [cytosol] + 0.9 Excited chlorophyll A, Soret band (short wavelength) [cytosol] + 0.008 Zeaxanthin (excited) [cytosol]

23. Energy transfer (Beta carotene to ChlA Qy) (ETBCARO)
   Excited beta-carotene + 0.75 Chlorophyll a => Beta-Carotene + 0.75 Photosystem I excited chlorophyll A, Qy band (long wavelength) + 0.25 Photon energy loss (heat/fluorescence)  (cytosol)

24. Photon absorption (500nm-520nm) (PHOA510um)
   0.92 Beta-Carotene [cytosol] + Photon (500nm-520nm) [extracellular space] + 0.08 Zeaxanthin [cytosol] => 0.92 Excited beta-carotene [cytosol] + 0.08 Zeaxanthin (excited) [cytosol]

25. Pigment de-excitation (xanthophylls) (DEXZEAX)
   Zeaxanthin (excited) => Photon energy loss (heat/fluorescence) + Zeaxanthin  (cytosol)

26. Photon absorption (420nm-440nm) (PHOA430um)
   0.138 Beta-Carotene [cytosol] + 0.85 Chlorophyll a [cytosol] + Photon (420nm-440nm) [extracellular space] + 0.012 Zeaxanthin [cytosol] => 0.138 Excited beta-carotene [cytosol] + 0.85 Excited chlorophyll A, Soret band (short wavelength) [cytosol] + 0.012 Zeaxanthin (excited) [cytosol]

27. Energy transfer (ChlA Soret to ChlA Qy) (ETCHLAS)
   Excited chlorophyll A, Soret band (short wavelength) => 0.315 Photosystem I excited chlorophyll A, Qy band (long wavelength) + 0.035 Photosystem II excited chlorophyll A, Qy band (long wavelength) + 0.65 Chlorophyll a + 0.65 Photon energy loss (heat/fluorescence)  (cytosol)

28. Photon absorption (440nm-460nm) (PHOA450um)
   0.276 Beta-Carotene [cytosol] + 0.7 Chlorophyll a [cytosol] + Photon (417 to 472 nm, indigo/blue) [extracellular space] + 0.024 Zeaxanthin [cytosol] => 0.276 Excited beta-carotene [cytosol] + 0.7 Excited chlorophyll A, Soret band (short wavelength) [cytosol] + 0.024 Zeaxanthin (excited) [cytosol]

29. Photon absorption (460nm-480nm) (PHOA470um)
   0.92 Beta-Carotene [cytosol] + Photon (460nm-480nm) [extracellular space] + 0.08 Zeaxanthin [cytosol] => 0.92 Excited beta-carotene [cytosol] + 0.08 Zeaxanthin (excited) [cytosol]

30. Photon absorption (480-500nm) (PHOA490um)
   0.92 Beta-Carotene [cytosol] + Photon (451 to 526 nm, blue/green) [extracellular space] + 0.08 Zeaxanthin [cytosol] => 0.92 Excited beta-carotene [cytosol] + 0.08 Zeaxanthin (excited) [cytosol]

31. Photosystem II (PSIIum)
   2 H2O [thylakoid lumen] + 3.9996 H+ [cytosol] + 4 PSII reaction center P680, excited [thylakoid membrane] + 1.9998 Plastoquinone [thylakoid membrane] + 0.0004 PSII D1 protein [thylakoid membrane] => 4 H+ [thylakoid lumen] + O2 [thylakoid lumen] + 4 PSII reaction center P680 [thylakoid membrane] + 1.9998 Plastoquinol [thylakoid membrane] + 0.0004 Damaged PSII D1 protein [thylakoid membrane]

32. Cytochrome bd oxidase (plastoquinone utilizing, non-proton translocating) (CYTBD4um)
   4 H+ [cytosol] + O2 [cytosol] + 2 Plastoquinol [thylakoid membrane] => 2 H2O [cytosol] + 4 H+ [thylakoid lumen] + 2 Plastoquinone [thylakoid membrane]

33. Succinate dehydrogenase (plastoquinone utilizing, thylakoid membrane localized) (SUCDum)
   Plastoquinone [thylakoid membrane] + Succinate [cytosol] => Fumarate [cytosol] + Plastoquinol [thylakoid membrane]

34. Cytb6f complex (CBFCum)
   2 H+ [cytosol] + 2 Plastocyanin(Cu2+) [thylakoid lumen] + Plastoquinol [thylakoid membrane] => 4 H+ [thylakoid lumen] + 2 Plastocyanin(Cu+) [thylakoid lumen] + Plastoquinone [thylakoid membrane]

35. Cytochrome aa3 oxidase (plastocyanin utilizing, H+/e-:  0.9) (CYOOum)
   7.6 H+ [cytosol] + O2 [cytosol] + 4 Plastocyanin(Cu+) [thylakoid lumen] => 2 H2O [cytosol] + 3.6 H+ [thylakoid lumen] + 4 Plastocyanin(Cu2+) [thylakoid lumen]

36. Photosystem I charge recombination (PSICRum)
   O2 [cytosol] + PSI reaction center P700, excited [thylakoid membrane] + Plastocyanin(Cu+) [thylakoid lumen] => Superoxide anion [cytosol] + PSI reaction center P700 [thylakoid membrane] + Plastocyanin(Cu2+) [thylakoid lumen]

37. NADH:plastoquinone reductase (non-electrogenic) (NDHPQRum)
   H+ [cytosol] + NADH [cytosol] + Plastoquinone [thylakoid membrane] => NAD+ [cytosol] + Plastoquinol [thylakoid membrane]

38. Non-growth associated maintenance: PSII D1 protein repair (NGAM_D1um)
   360 ATP C10H12N5O13P3 [cytosol] + 720 GTP C10H12N5O14P3 [cytosol] + 1080 H2O [cytosol] + Damaged PSII D1 protein [thylakoid membrane] => 360 ADP C10H12N5O10P2 [cytosol] + 720 GDP C10H12N5O11P2 [cytosol] + 1080 H+ [cytosol] + 1080 Phosphate [cytosol] + PSII D1 protein [thylakoid membrane]

39. Photosystem II charge recombination (PSIICRum)
   PSII reaction center P680, excited + 0.01 PSII D1 protein => PSII reaction center P680 + 0.01 Damaged PSII D1 protein  (thylakoid membrane)

40. Cytochrome bd oxidase (plastoquinone utilizing, non-proton translocating) (CYTBD4cm)
   4 H+ [cytosol] + O2 [cytosol] + 2 Plastoquinol [cytosolic membrane] => 2 H2O [cytosol] + 4 H+ [compartment p] + 2 Plastoquinone [cytosolic membrane]

41. NADH:plastoquinone reductase (non-electrogenic) (NDHPQRcm)
   H+ [cytosol] + NADH [cytosol] + Plastoquinone [cytosolic membrane] => NAD+ [cytosol] + Plastoquinol [cytosolic membrane]